One subsystem of ModelinRefCondition_2ahhmp_c (bgoli/cbmpy-dev), a genome-scale metabolic model of an organism or community that the file does not name: 5 reactions.
The model file names no subsystems; reactions are grouped by the subsystem or pathway that their identifiers have in BiGG, VMH, KEGG or MetaCyc, so a group may be only a fragment of its pathway.

1. D-Lactaldehyde_NAD+ oxidoreductase (glutathione-formylating)
   Nicotinamide adenine dinucleotide + Reduced glutathione + D-Lactaldehyde <-> H+ + Nicotinamide adenine dinucleotide - reduced + (R)-S-Lactoylglutathione  (cytosol)

2. D-lactate dehydrogenase, EC 1.1.1.28
   Nicotinamide adenine dinucleotide + D-Lactate <-> H+ + Nicotinamide adenine dinucleotide - reduced + Pyruvate  (cytosol)

3. acetate kinase, EC 2.7.2.1, 2.7.2.15
   ATP + Acetate <-> ADP + Acetyl phosphate  (cytosol)

4. phosphotransacetylase, EC 2.3.1.8
   Acetyl-CoA + Phosphate <-> Coenzyme A + Acetyl phosphate  (cytosol)

5. acetyl-CoA synthetase, EC 6.2.1.1
   ATP + Coenzyme A + Acetate -> Diphosphate + Acetyl-CoA + AMP  (cytosol)

Subsystem: Pyruvate metabolism